One subsystem of Path2Models BMID000000142336, a genome-scale metabolic model of Anaerobaculum mobile (strain ATCC BAA-54 / DSM 13181 / NGA): 1 reaction and 1 gene.
The model assigns no subsystems; reactions are grouped by the KEGG pathway of their KEGG reaction, so a group may be only a fragment of its pathway. Arrows are two-way because the pipeline did not curate directions.

reaction | equation | compartment | EC | gene rule | PMID
3-hydroxy-3-(4-methylpent-3-en-1-yl)glutaryl-CoA acetate-lyase (7-methyl-3-oxooct-6-enoyl-CoA-forming) | 4 H(+) + acetate + 7-methyl-3-oxooct-6-enoyl-CoA OK <-> 4 H(+) + 3-hydroxy-3-(4-methylpent-3-en-1-yl)glutaryl-CoA(5-) | intracellular | 4.1.3.26, 4.1.3.4 | Anamo_1290 | -

Subsystem: Geraniol degradation